Arginine and proline metabolism in Bacillus cereus BAG4O 1
Subsystem of AGORA2 Bacillus cereus BAG4O 1, a genome-scale metabolic model of Bacillus cereus BAG4O 1, version 2.01. It holds 48 reactions and 82 genes.

1. 5-deoxyadenosine nuclosidase
   5-Deoxyadenosine + H2O -> 5-deoxyribose + Adenine  (cytosol)

2. acetylornithine transaminase, EC 2.6.1.11
   N(2)-acetyl-L-ornithine + 2-Oxoglutarate <-> 2-acetamido-5-oxopentanoate + L-glutamate  (cytosol)
   Genes: 1053185.3.4042_7.peg

3. glutamate 5-kinase, EC 2.7.2.11
   ATP + L-glutamate -> ADP + L-Glutamate 5-phosphate  (cytosol)
   Genes: 1053185.3.2829.peg

4. Glutamate-5-semialdehyde dehydrogenase, reversible, EC 1.2.1.41
   L-Glutamate 5-phosphate + H+ + NADPH <-> L-Glutamate 5-semialdehyde + NADP+ + phosphate  (cytosol)
   Genes: 1053185.3.2828.peg

5. ornithine transacetylase, EC 2.3.1.35
   N(2)-acetyl-L-ornithine + L-glutamate <-> N-acetyl-L-glutamate(2-) + Ornithine  (cytosol)
   Genes: 1053185.3.2020_17.peg

6. acetylglutamate kinase, EC 2.7.2.8
   N-acetyl-L-glutamate(2-) + ATP -> N-acetyl-L-gamma-glutamyl phosphate(3-) + ADP  (cytosol)
   Genes: 1053185.3.4041_19_1.peg

7. L-Arginine:glycine amidinotransferase
   4-Aminobutanoate + L-arginine <-> 4-Guanidinobutanoate + Ornithine  (cytosol)
   Genes: IE7_RS02790 or IE7_RS16045 or WP_000667676.1

8. 4-Guanidinobutanoate amidinohydrolase
   4-Guanidinobutanoate + H2O <-> 4-Aminobutanoate + Urea  (cytosol)
   Genes: IE7_RS21970

9. ornithine cyclodeaminase, EC 4.3.1.12
   Ornithine -> Ammonium + L-proline  (cytosol)
   Genes: 1053185.3.737.peg

10. L-ProlineNADP+ 5-oxidoreductase, EC 1.5.1.2
   NADP+ + L-proline <-> 1-Pyrroline-5-carboxylate + 2 H+ + NADPH  (cytosol)
   Genes: (IE7_RS14205 or IE7_RS14960 or WP_000027245.1 or WP_001041290.1 or WP_000956278.1 or IE7_RS00565 or IE7_RS20205 or WP_000360729.1) or IE7_RS21170

11. L-Proline,2-oxoglutarate:oxygen oxidoreductase (4-hydroxylating), EC 1.14.11.2
   2-Oxoglutarate + O2 + L-proline -> trans-4-hydroxy-L-proline + CO2 + Succinate  (cytosol)
   Genes: IE7_RS20700

12. trans-4-Hydroxy-L-proline 2-epimerase, EC 5.1.1.8
   trans-4-hydroxy-L-proline <-> cis-4-Hydroxy-D-proline  (cytosol)
   Genes: IE7_RS13485

13. cis-4-Hydroxy-D-proline:oxygen oxidoreductase (deaminating), EC 1.4.3.3
   cis-4-Hydroxy-D-proline + O2 -> 1-Pyrroline-4-hydroxy-2-carboxylate + Hydrogen peroxide + H+  (cytosol)
   Genes: IE7_RS13490

14. 1-Pyrroline-4-hydroxy-2-carboxylate aminohydrolase (decyclizing), EC 3.5.4.22
   1-Pyrroline-4-hydroxy-2-carboxylate + H2O + H+ <-> 2,5-Dioxopentanoate + Ammonium  (cytosol)
   Genes: IE7_RS13475 or (IE7_RS16095 or IE7_RS20075)

15. Proline dehydrogenase (trans-4-Hydroxy-L-proline), EC 1.5.99.8
   trans-4-hydroxy-L-proline + FAD <-> L-1-Pyrroline-3-hydroxy-5-carboxylate + FADH2 + H+  (cytosol)
   Genes: IE7_RS27915 or IE7_RS24570

16. L-ProlineNAD+ 5-Oxidoreductase, EC 1.5.1.2, 1.5.99.8
   NAD+ + L-proline -> 1-Pyrroline-5-carboxylate + 2 H+ + NADH  (cytosol)
   Genes: IE7_RS00565 or WP_000956278.1 or WP_001041290.1 or WP_000027245.1 or WP_000360729.1 or IE7_RS20205 or IE7_RS14205 or IE7_RS14960

17. Proline Dehydrogenase, EC 1.5.-.-, 1.5.99.8
   FAD + L-proline -> 1-Pyrroline-5-carboxylate + FADH2 + H+  (cytosol)
   Genes: IE7_RS27915 or IE7_RS24570

18. proline racemase, EC 5.1.1.4
   L-proline <-> D-proline  (cytosol)
   Genes: (WP_001025574.1 or WP_000868659.1) or IE7_RS13485

19. ornithine transaminase, EC 2.6.1.13
   2-Oxoglutarate + Ornithine -> L-Glutamate 5-semialdehyde + L-glutamate  (cytosol)
   Genes: IE7_RS05240

20. Adenosylmethionine Decarboxylase, EC 4.1.1.50
   S-Adenosyl-L-methionine + H+ -> S-Adenosylmethioninamine + CO2  (cytosol)
   Genes: IE7_RS22390

21. allophanate hydrolase, EC 3.5.1.54
   Allophanate + H2O + 3 H+ -> 2 CO2 + 2 Ammonium  (cytosol)
   Genes: IE7_RS14685 and IE7_RS14690

22. amidase, EC 3.5.1.4
   4-Guanidinobutanamide + H2O -> 4-Guanidinobutanoate + Ammonium  (cytosol)
   Genes: IE7_RS19685

23. amidase, EC 3.5.1.4
   H2O + 2-Phenylacetamide -> Ammonium + phenylacetate  (cytosol)
   Genes: IE7_RS19685

24. amidase, EC 3.5.1.4
   Acetamide + H2O -> Acetate + Ammonium  (cytosol)
   Genes: IE7_RS19685

25. amidase, EC 3.5.1.4
   Acrylamide + H2O -> acrylate + Ammonium  (cytosol)
   Genes: IE7_RS19685

26. Arginine deiminase, EC 3.5.3.6
   L-arginine + H2O -> L-citrulline + Ammonium  (cytosol)
   Genes: (WP_000682331.1 or IE7_RS01510) or (IE7_RS01510 or WP_000682331.1)

27. arginine decarboxylase, EC 4.1.1.19
   L-arginine + H+ -> agmatinium(2+) + CO2  (cytosol)
   Genes: WP_001075293.1 or IE7_RS19305 or WP_000084897.1

28. agmatinase, EC 3.5.3.11
   agmatinium(2+) + H2O -> Putrescine + Urea  (cytosol)
   Genes: WP_001209831.1 or IE7_RS26260

29. Spermidine:putrescine 4-aminobutyltransferase
   Putrescine + Spermidine <-> trimethylenediaminium + Homospermidine  (cytosol)
   Genes: (WP_000103872.1 or IE7_RS20805) or WP_000504780.1

30. Putrescine:putrescine 4-aminobutyltransferase (ammonia-forming)
   2 Putrescine <-> Homospermidine + Ammonium  (cytosol)
   Genes: WP_000103872.1 or IE7_RS20805

31. Carbamate kinase, EC 2.7.2.2
   ATP + CO2 + Ammonium <-> ADP + Carbamoyl phosphate + 2 H+  (cytosol)
   Genes: IE7_RS01525 or WP_000113947.1

32. N-acetylornithine carbamoyltransferase, EC 2.1.3.9
   N(2)-acetyl-L-ornithine + Carbamoyl phosphate -> N-Acetyl-L-citrulline + phosphate  (cytosol)
   Genes: IE7_RS17950 or IE7_RS16055 or WP_000193047.1 or WP_000019773.1

33. Creatinine iminohydrolase
   creatinine + H2O + H+ <-> N-Methylhydantoin + Ammonium  (cytosol)
   Genes: IE7_RS16100 or IE7_RS20085

34. L-Erythro-4-Hydroxyglutamate:2-Oxoglutarate Aminotransferase, EC 2.6.1.1
   2-Oxoglutarate + erythro-4-hydroxy-L-glutamate(1-) -> 4-hydroxy-2-oxoglutarate(2-) + L-glutamate  (cytosol)
   Genes: WP_000761571.1 or IE7_RS07165 or IE7_RS27920 or IE7_RS14545 or IE7_RS18280 or IE7_RS08975

35. gamma-glutamyl-gamma aminobutyric acid dehydrogenase, EC 1.2.1.-
   gamma-glutamyl-gamma-butyraldehyde + H2O + NADP+ <-> gamma-glutamyl-gamma aminobutyric acid + 2 H+ + NADPH  (cytosol)
   Genes: WP_000414846.1 or IE7_RS11180 or WP_000726549.1 or IE7_RS18500

36. gamma-glutamyl-gamma-aminobutyric acid hydrolase, EC 3.5.1.94
   gamma-glutamyl-gamma aminobutyric acid + H2O -> 4-Aminobutanoate + L-glutamate  (cytosol)
   Genes: WP_002098018.1

37. Gamma-glutamyl-gamma aminobutyric acid dehydrogenase, NAD, EC 1.2.1.-
   gamma-glutamyl-gamma-butyraldehyde + H2O + NAD+ <-> gamma-glutamyl-gamma aminobutyric acid + 2 H+ + NADH  (cytosol)
   Genes: WP_000726549.1 or IE7_RS18500 or IE7_RS11180 or WP_000414846.1

38. Glutathionylspermidine synthetase, EC 6.3.1.8
   ATP + Reduced glutathione + Spermidine -> ADP + Glutathionylspermidine + H+ + phosphate  (cytosol)
   Genes: WP_000287883.1

39. S-Adenosyl-L-methionine:[myelin-basic-protein]-arginine N-omega methyltransferase
   S-Adenosyl-L-methionine + [Myeline basic protein] L-arginine <-> S-Adenosyl-L-homocysteine + H+ + [Myeline basic protein] N(omega)-methyl-L-arginine  (cytosol)
   Genes: WP_000649686.1

40. methylthioadenosine nucleosidase, EC 3.2.2.16
   5-Methylthioadenosine + H2O -> 5-Methylthio-D-ribose + Adenine  (cytosol)
   Genes: (IE7_RS13660 or IE7_RS11905 or IE7_RS21395) and (WP_002098379.1 or IE7_RS21395 or WP_000859286.1 or IE7_RS13660 or IE7_RS11905)

41. 5-methylthioribose kinase, EC 2.7.1.100
   5-Methylthio-D-ribose + ATP -> 5-Methylthio-5-deoxy-D-ribose 1-phosphate + ADP + H+  (cytosol)
   Genes: (IE7_RS19680 or IE7_RS01370) or (WP_000033219.1 or WP_000542680.1)

42. 5-Methylthioribose-1-Phosphate Isomerase, EC 5.3.1.23
   5-Methylthio-5-deoxy-D-ribose 1-phosphate <-> 5-Methylthio-5-deoxy-D-ribulose 1-phosphate  (cytosol)
   Genes: IE7_RS19675 or IE7_RS01375

43. 5-Methylthio-5-Deoxy-D-Ribulose 1-Phosphate Dehydratase, EC 4.2.1.109
   5-Methylthio-5-deoxy-D-ribulose 1-phosphate -> 2,3-diketo-5-methylthio-1-phosphopentane + H2O  (cytosol)
   Genes: WP_000811347.1 or IE7_RS19705

44. Nitric Oxide Synthase (Intermediate Forming), EC 1.14.13.39
   L-arginine + H+ + NADPH + O2 -> H2O + NADP+ + N-(omega)-Hydroxyarginine  (cytosol)
   Genes: IE7_RS26620 or WP_000047623.1

45. N-(omega)-Hydroxyarginine,NADPH:oxygen oxidoreductase (nitric-oxide-forming), EC 1.14.13.165
   NADPH + 2 N-(omega)-Hydroxyarginine + 2 O2 -> 2 L-citrulline + 2 H2O + H+ + NADP+ + 2 Nitric oxide  (cytosol)
   Genes: IE7_RS26620 or WP_000047623.1

46. Succinylarginine dihydrolase, EC 2.6.1.69
   2 H2O + 2 H+ + N2-Succinyl-L-arginine -> CO2 + 2 Ammonium + N2-Succinyl-L-ornithine  (cytosol)
   Genes: IE7_RS01510 or WP_000682331.1

47. Spermidine acetyltransferase, EC 2.3.1.57
   Acetyl-CoA + Spermidine -> N(1)-acetylspermidinium(2+) + CoA + H+  (cytosol)
   Genes: IE7_RS24925 or WP_001071092.1

48. Spermidine acetyltransferase (N8), EC 2.3.1.57, 2.6.1.29
   Acetyl-CoA + Spermidine -> CoA + H+ + N(8)-acetylspermidinium(2+)  (cytosol)
   Genes: IE7_RS24925 or WP_001071092.1

Genes: IE7_RS13475, IE7_RS16095, IE7_RS20075, IE7_RS21970, IE7_RS13485, IE7_RS13490, 1053185.3.4041_19_1.peg, IE7_RS17950, IE7_RS16055, WP_000193047.1, WP_000019773.1, 1053185.3.4042_7.peg, IE7_RS22390, WP_001209831.1, IE7_RS26260, IE7_RS14685, IE7_RS14690, IE7_RS19685, IE7_RS02790, IE7_RS16045, WP_000667676.1, WP_000682331.1, IE7_RS01510, WP_001075293.1, IE7_RS19305, WP_000084897.1, IE7_RS01525, WP_000113947.1, IE7_RS16100, IE7_RS20085, WP_000761571.1, IE7_RS07165, IE7_RS27920, IE7_RS14545, IE7_RS18280, IE7_RS08975, 1053185.3.2828.peg, WP_000414846.1, IE7_RS11180, WP_000726549.1, IE7_RS18500, WP_002098018.1, 1053185.3.2829.peg, WP_000287883.1, WP_000649686.1, WP_000811347.1, IE7_RS19705, IE7_RS13660, IE7_RS11905, IE7_RS21395, WP_002098379.1, WP_000859286.1, IE7_RS19675, IE7_RS01375, IE7_RS19680, IE7_RS01370, WP_000033219.1, WP_000542680.1, IE7_RS26620, WP_000047623.1, 1053185.3.737.peg, IE7_RS05240, 1053185.3.2020_17.peg, IE7_RS14205, IE7_RS14960, WP_000027245.1, WP_001041290.1, WP_000956278.1, IE7_RS00565, IE7_RS20205, WP_000360729.1, IE7_RS21170, IE7_RS20700, IE7_RS27915, IE7_RS24570, WP_001025574.1, WP_000868659.1, WP_000103872.1, IE7_RS20805, WP_000504780.1, IE7_RS24925, WP_001071092.1